Path2Models BMID000000141581: Propanoate metabolism
Organism: Methanothermobacter thermautotrophicus (strain ATCC 29096 / DSM 1053 / JCM 10044 / NBRC 100330 / Delta H)
8 reactions and 9 genes.
The model assigns no subsystems; reactions are grouped by the KEGG pathway of their KEGG reaction, so a group may be only a fragment of its pathway. Arrows are two-way because the pipeline did not curate directions.

reaction | equation | compartment | EC | gene rule | PMID
Acetyl-CoA:acetyl-CoA C-acetyltransferase | CoA + acetoacetyl-CoA(4-) <-> 2 acetyl-CoA(4-) | intracellular | 2.3.1.16, 2.3.1.9 | MTH_RS03725 [MTH793] | -
Acetyl-CoA:carbon-dioxide ligase (ADP-forming) | H(+) + malonyl-CoA(5-) + ADP + phosphate <-> acetyl-CoA(4-) + ATP + bicarbonate | intracellular | 6.4.1.2 | MTH_RS09205 [MTH1917] | -
Propanoyl-CoA:carbon-dioxide ligase (ADP-forming) | H(+) + (S)-methylmalonyl-CoA(5-) + ADP + phosphate <-> ATP + bicarbonate + propionyl-CoA(4-) | intracellular | 6.4.1.3 | MTH_RS09205 [MTH1917] | -
Propionyladenylate:CoA propionyltransferase | H(+) + AMP + propionyl-CoA(4-) <-> CoA + propanoyl-AMP(1-) | intracellular | 6.2.1.1, 6.2.1.17 | acs [MTH217] or MTH_RS03285 [MTH701] | -
ATP:propanoate adenylyltransferase | H(+) + ATP + propionate <-> diphosphate(3-) + propanoyl-AMP(1-) | intracellular | 2.8.3.1, 6.2.1.1, 6.2.1.17 | acs [MTH217] or MTH_RS03285 [MTH701] | -
2-oxobutanoate:ferredoxin 2-oxidoreductase (CoA-propanoylating) | 2 H(+) + CO(2) + 2 reduced ferredoxin + propionyl-CoA(4-) <-> CoA + 2-oxobutanoate + 2 oxidized ferredoxin | intracellular | 1.2.7.1, 1.2.7.2 | porB [MTH1738] or porA [MTH1739] or porC [MTH1740] | -
Succinate:CoA ligase (ADP-forming) | ADP + phosphate + succinyl-CoA(5-) <-> CoA + succinate(2-) + ATP | intracellular | 6.2.1.4, 6.2.1.5 | sucC [MTH1036] or sucD [MTH563] | -
Succinate:CoA ligase (GDP-forming) | H(+) + CoA + succinate(2-) + GTP <-> GDP(2-) + phosphate + succinyl-CoA(5-) | intracellular | 6.2.1.4 | sucC [MTH1036] or sucD [MTH563] | -

Genes: sucC, sucD, MTH_RS03725, MTH_RS09205, acs, MTH_RS03285, porB, porA, porC